Path2Models BMID000000142219: Chlorocyclohexane and chlorobenzene degradation
Organism: Bifidobacterium thermophilum RBL67
1 reaction and 1 gene.
The model assigns no subsystems; reactions are grouped by the KEGG pathway of their KEGG reaction, so a group may be only a fragment of its pathway. Arrows are two-way because the pipeline did not curate directions.

1. Chloroacetic acid halidohydrolase, EC 3.8.1.10, 3.8.1.2, 3.8.1.3, 3.8.1.9
   H(+) + glycolate + Cl(-) <-> chloroacetate + H2O  (intracellular)
   Genes: D805_1379
   KEGG R05287